L-isoleucine biosynthesis I (from threonine) in an organism or community that the file does not name
Subsystem of Generated by homology with MetaCyc database (JunGeng/Microbiota-D3), a genome-scale metabolic model of an organism or community that the file does not name. It holds 3 reactions and 6 genes.

reaction | equation | compartment | EC | gene rule | PMID
(S)-2-aceto-2-hydroxybutanoate synthase;acetohydroxybutanoate synthase;pyruvate:2-oxobutanoate acetaldehydetransferase (decarboxylating) | 2-oxobutanoate + H+ + pyruvate → (S)-2-aceto-2-hydroxybutanoate + CO2 | system | 2.2.1.6 | WP_005354922.1 or WP_005354936.1 or WP_005356985.1 or WP_005356988.1 | -
(R)-2,3-dihydroxy-3-methylpentanoate isomeroreductase;(R)-2,3-dihydroxy-3-methylpentanoate:NADP+ oxidoreductase (isomerizing) | (S)-2-aceto-2-hydroxybutanoate + NADPH + H+ → (R)-2,3-dihydroxy-3-methylpentanoate + NADP+ | system | 1.1.1.86 | WP_005356989.1 | -
2,3-dihydroxy-3-methylvalerate hydro-lyase;(R)-2,3-dihydroxy-3-methylpentanoate dehydratase;dihydroxy-acid dehydratase | (R)-2,3-dihydroxy-3-methylpentanoate → (S)-3-methyl-2-oxopentanoate + H2O | system | 4.2.1.9 | WP_005353398.1 | -

Genes: WP_005353398.1, WP_005354922.1, WP_005354936.1, WP_005356985.1, WP_005356988.1, WP_005356989.1